1260223.3 (emmamglass/Bacterial_Pathogens_GENRE_Database): Vitamin B6 metabolism
Organism: Chlamydia trachomatis IU888
4 reactions and 1 gene.
The model file names no subsystems; reactions are grouped by the subsystem or pathway that their identifiers have in BiGG, VMH, KEGG or MetaCyc, so a group may be only a fragment of its pathway.
Identifiers like rhj:HZY79_12550 are KEGG genes, often of other species, which seem to stand in for this genome's matching genes.

1. NAD-dependent threonine 4-phosphate dehydrogenase (rxn03951_c), EC 1.1.1.262
   4-(Phosphonooxy)-threonine + NAD <=> 2-Amino-3-oxo-4-phosphonooxybutyrate + NADH + H+  (cytosol)
   Genes: rhj:HZY79_12550

2. rxn05116 (rxn05116_c)
   H+ + 2-Amino-3-oxo-4-phosphonooxybutyrate => 3-Amino-2-oxopropyl phosphate + CO2  (cytosol)
   Genes: rhj:HZY79_12550

3. Pyridoxine:NADP+ 4-oxidoreductase (rxn01249_c), EC 1.1.1.65
   Pyridoxol + NADP <=> NADPH + H+ + Pyridoxal  (cytosol)

4. ATP:pyridoxal 5'-phosphotransferase (rxn00124_c), EC 2.7.1.35
   Pyridoxal + ATP <=> Pyridoxal phosphate + ADP + H+  (cytosol)